pyruvate fermentation to butanol I in an organism or community that the file does not name
Subsystem of filtered-Reactions.tbl (DriesClose/Validation-PaRMMoSaHN), a genome-scale metabolic model of an organism or community that the file does not name. It holds 6 reactions and 3 genes.

- NADP + Ethanol <-> H+ + NADPH + Acetaldehyde in the cytosol. Ethanol:NADP+ oxidoreductase (EC 1.1.1.2), encoded by BPNJPA_10250.
- NADP + Glycerol <-> H+ + NADPH + D-Glyceraldehyde in the cytosol. Glycerol:NADP+ oxidoreductase (EC 1.1.1.2), encoded by BPNJPA_10250.
- NAD + CoA + Butanal <-> H+ + NADH + Butyryl-CoA in the cytosol. butanal:NAD+ oxidoreductase (CoA-acylating) (EC 1.2.1.57), encoded by BPNJPA_00800 or BPNJPA_09015.
- NADP + CoA + Butanal <-> H+ + NADPH + Butyryl-CoA in the cytosol. butanal:NADP+ oxidoreductase (CoA-acylating) (EC 1.2.1.57), encoded by BPNJPA_00800 or BPNJPA_09015.
- NADP + Tryptophol <-> H+ + NADPH + Indoleacetaldehyde in the cytosol. indole-3-ethanol:NADP+ oxidoreductase (EC 1.1.1.2), encoded by BPNJPA_10250.
- NADP + 6-Hydroxyhexanoate <-> H+ + NADPH + 6-Oxohexanoate in the cytosol. 6-Hydroxyhexanoate:NADP+ oxidoreductase (EC 1.1.1.2), encoded by BPNJPA_10250.

Genes: BPNJPA_10250, BPNJPA_00800, BPNJPA_09015